One subsystem of 1196159.3 (emmamglass/PATHGENN), a genome-scale metabolic model of Listeria monocytogenes serotype 4b str. 81-0558: 14 reactions and 23 genes.
The model file names no subsystems; reactions are grouped by the subsystem or pathway that their identifiers have in BiGG, VMH, KEGG or MetaCyc, so a group may be only a fragment of its pathway.
Gene identifiers with a prefix, such as tep:TepRe1_1798, appear to be sequence matches in KEGG and can belong to other species.

- (E)-Cinnamate + NADH + H+ <=> Phenylpropanoate + NAD in the cytosol. Phenylpropanoate:NAD+ delta2-oxidoreductase (EC 1.3.1.31), encoded by tep:TepRe1_1798 or amo:Anamo_0184.
- Hippurate + H2O <=> Glycine + Benzoate in the cytosol. N-Benzoylglycine amidohydrolase (EC 3.5.1.32), encoded by alf:CFBP5473_01415 or pao:Pat9b_5808.
- NAD + CoA + Acetaldehyde <=> NADH + Acetyl-CoA + H+ in the cytosol. Acetaldehyde Dehydrogenase (Acetylating) (EC 1.2.1.10), encoded by lmf:LMOf2365_1656 or lmn:LM5578_1252.
- Acetyl-CoA + Succinyl-CoA <=> 3-Oxoadipyl-CoA + CoA in the cytosol. Succinyl-CoA:acetyl-CoA C-acyltransferase (EC 2.3.1.-, 2.3.1.16, 2.3.1.174), no gene assigned.
- (3S)-3-Hydroxyadipyl-CoA + NAD <=> NADH + H+ + 3-Oxoadipyl-CoA in the cytosol. (S)-3-hydroxyacyl-CoA:NAD+ oxidoreductase (EC 1.1.1.157, 1.1.1.35), no gene assigned.
- (3S)-3-Hydroxyadipyl-CoA <=> 5-Carboxy-2-pentenoyl-CoA + H2O in the cytosol. 2,3-Dehydroadipyl-Coa Hydratase (EC 4.2.1.17), encoded by dex:HWD60_13890.
- Caffeoyl-CoA + S-Adenosyl-L-methionine <=> Feruloyl-CoA + S-Adenosyl-homocysteine + H+ in the cytosol. Caffeoyl-CoA O-methyltransferase (EC 2.1.1.104), encoded by bce:BC4378.
- Phenylpyruvate + L-Glutamate <=> L-Phenylalanine + 2-Oxoglutarate in the cytosol. Phenylalanine Transaminase (EC 2.6.1.1, 2.6.1.5, 2.6.1.57), encoded by lmf:LMOf2365_1926 or lmf:LMOf2365_1954 or pfu:PF0522 or mdv:C5Q96_00430 or srd:SD10_01250.
- D-Phenylalanine + 2-Oxoglutarate <=> Phenylpyruvate + D-Glutamate in the cytosol. D-Phenylalanine:2-oxoglutarate aminotransferase (EC 2.6.1.21), encoded by lmf:LMOf2365_1641.
- O2 + L-Phenylalanine => H2O + CO2 + 2-Phenylacetamide in the cytosol. L-phenylalanine:oxygen oxidoreductase (decarboxylating) (EC 1.11.1.21, 1.11.1.7, 1.13.12.9), no gene assigned.
- 2-Phenylacetamide + H2O + H+ <=> NH3 + PACT in the cytosol. 2-phenylacetamide amidohydrolase (EC 3.5.1.4), encoded by lagg:B0E33_10030 or lmf:LMOf2365_2576 or lmf:LMOf2365_0866 or fbt:D770_25305.
- PACT + ATP + CoA => Phenylacetyl-CoA + PPi + AMP + 2 H+ in the cytosol. Phenylacetate-Coa Ligase (EC 6.2.1.30), encoded by dalk:DSCA_28400 or dwd:DSCW_47150 or dov:DSCO28_35770 or dba:Dbac_1405.
- 2 Chinone + H2O + Phenylacetyl-CoA <=> Phenylglyoxylyl-CoA + 2 Quinol in the cytosol. phenylacetyl-CoA:quinone oxidoreductase (EC 1.17.5.1), encoded by aza:AZKH_2905.
- H2O + Phenylglyoxylyl-CoA => Benzoylformate + CoA + H+ in the cytosol. phenylglyoxylyl-CoA hydrolase (EC 3.1.2.25), encoded by aza:AZKH_2905.

Genes: lmf:LMOf2365_1926, lmf:LMOf2365_1954, pfu:PF0522, mdv:C5Q96_00430, srd:SD10_01250, tep:TepRe1_1798, amo:Anamo_0184, alf:CFBP5473_01415, pao:Pat9b_5808, dalk:DSCA_28400, dwd:DSCW_47150, dov:DSCO28_35770, dba:Dbac_1405, lmf:LMOf2365_1656, lmn:LM5578_1252, dex:HWD60_13890, lmf:LMOf2365_1641, lagg:B0E33_10030, lmf:LMOf2365_2576, lmf:LMOf2365_0866, fbt:D770_25305, bce:BC4378, aza:AZKH_2905

Subsystem: Phenylalanine metabolism